A KEGG organism pathway
Organism: Nitrobacter winogradskyi (Prokaryotes > Bacteria > Alphaproteobacteria > Nitrobacter)
Projected from a reference pathway through KEGG orthologs, so not all of it need apply to this organism.
Only part of this genome's gene assignments is listed here. (part 1 of 2)

Reaction sequence 1
1) Pyruvate <=> (S)-2-Acetolactate. (S)-2-Acetolactate + CO2 <=> 2 Pyruvate (R00226, EC 2.2.1.6). Catalysed by acetolactate synthase I/II/III large subunit: Nwi_2343, Nwi_3016; acetolactate synthase I/III small subunit: Nwi_2342.
2) (S)-2-Acetolactate <=> 3-Hydroxy-3-methyl-2-oxobutanoic acid (R05071, EC 1.1.1.86). Catalysed by ketol-acid reductoisomerase: Nwi_2341.
3) 3-Hydroxy-3-methyl-2-oxobutanoic acid <=> (R)-2,3-Dihydroxy-3-methylbutanoate. (R)-2,3-Dihydroxy-3-methylbutanoate + NADP+ <=> 3-Hydroxy-3-methyl-2-oxobutanoic acid + NADPH + H+ (R04440, EC 1.1.1.86). Catalysed by ketol-acid reductoisomerase: Nwi_2341.
* Alternative to steps 2-3: (S)-2-Acetolactate => (R)-2,3-Dihydroxy-3-methylbutanoate. (R)-2,3-Dihydroxy-3-methylbutanoate + NADP+ <=> (S)-2-Acetolactate + NADPH + H+ (R04439, EC 1.1.1.86). Catalysed by ketol-acid reductoisomerase: Nwi_2341.
4) (R)-2,3-Dihydroxy-3-methylbutanoate <=> 3-Methyl-2-oxobutanoic acid. (R)-2,3-Dihydroxy-3-methylbutanoate <=> 3-Methyl-2-oxobutanoic acid + H2O (R04441, EC 4.2.1.9). Catalysed by dihydroxy-acid dehydratase: Nwi_0213.
5) 3-Methyl-2-oxobutanoic acid <=> L-Valine. L-Valine + 2-Oxoglutarate <=> 3-Methyl-2-oxobutanoic acid + L-Glutamate (R01214, EC 2.6.1.42). Catalysed by branched-chain amino acid aminotransferase: Nwi_2520.
6) New starting compound: 2-Oxobutanoate <=> (S)-2-Aceto-2-hydroxybutanoate. Pyruvate + 2-Oxobutanoate <=> (S)-2-Aceto-2-hydroxybutanoate + CO2 (R08648, EC 2.2.1.6). Catalysed by acetolactate synthase I/II/III large subunit: Nwi_2343, Nwi_3016; acetolactate synthase I/III small subunit: Nwi_2342.
7) (S)-2-Aceto-2-hydroxybutanoate <=> (R)-3-Hydroxy-3-methyl-2-oxopentanoate (R05069, EC 1.1.1.86). Catalysed by ketol-acid reductoisomerase: Nwi_2341.
8) (R)-3-Hydroxy-3-methyl-2-oxopentanoate <=> (R)-2,3-Dihydroxy-3-methylpentanoate. (R)-2,3-Dihydroxy-3-methylpentanoate + NADP+ <=> (R)-3-Hydroxy-3-methyl-2-oxopentanoate + NADPH + H+ (R05068, EC 1.1.1.86). Catalysed by ketol-acid reductoisomerase: Nwi_2341.
9) (R)-2,3-Dihydroxy-3-methylpentanoate <=> (S)-3-Methyl-2-oxopentanoic acid. (R)-2,3-Dihydroxy-3-methylpentanoate <=> (S)-3-Methyl-2-oxopentanoic acid + H2O (R05070, EC 4.2.1.9). Catalysed by dihydroxy-acid dehydratase: Nwi_0213.
10) (S)-3-Methyl-2-oxopentanoic acid <=> L-Isoleucine. L-Isoleucine + 2-Oxoglutarate <=> (S)-3-Methyl-2-oxopentanoic acid + L-Glutamate (R02199, EC 2.6.1.42). Catalysed by branched-chain amino acid aminotransferase: Nwi_2520.

Reaction sequence 2
1) 5-Phospho-alpha-D-ribose 1-diphosphate <=> 1-(5-Phospho-D-ribosyl)-ATP. 1-(5-Phospho-D-ribosyl)-ATP + Diphosphate <=> ATP + 5-Phospho-alpha-D-ribose 1-diphosphate (R01071, EC 2.4.2.17). Catalysed by ATP phosphoribosyltransferase: Nwi_2566; ATP phosphoribosyltransferase regulatory subunit: Nwi_2565.
2) 1-(5-Phospho-D-ribosyl)-ATP <=> Phosphoribosyl-AMP. 1-(5-Phospho-D-ribosyl)-ATP + H2O <=> Phosphoribosyl-AMP + Diphosphate (R04035, EC 3.6.1.31). Catalysed by phosphoribosyl-ATP pyrophosphohydrolase: Nwi_0121.
3) Phosphoribosyl-AMP <=> 5-(5-Phospho-D-ribosylaminoformimino)-1-(5-phosphoribosyl)-imidazole-4-carboxamide. Phosphoribosyl-AMP + H2O <=> 5-(5-Phospho-D-ribosylaminoformimino)-1-(5-phosphoribosyl)-imidazole-4-carboxamide (R04037, EC 3.5.4.19). Catalysed by phosphoribosyl-AMP cyclohydrolase: Nwi_1330.
4) 5-(5-Phospho-D-ribosylaminoformimino)-1-(5-phosphoribosyl)-imidazole-4-carboxamide <=> N-(5'-Phospho-D-1'-ribulosylformimino)-5-amino-1-(5''-phospho-D-ribosyl)-4-imidazolecarboxamide (R04640, EC 5.3.1.16). Catalysed by phosphoribosylformimino-5-aminoimidazole carboxamide ribotide isomerase: Nwi_0123.
5) N-(5'-Phospho-D-1'-ribulosylformimino)-5-amino-1-(5''-phospho-D-ribosyl)-4-imidazolecarboxamide <=> D-erythro-1-(Imidazol-4-yl)glycerol 3-phosphate. N-(5'-Phospho-D-1'-ribulosylformimino)-5-amino-1-(5''-phospho-D-ribosyl)-4-imidazolecarboxamide + L-Glutamine <=> D-erythro-1-(Imidazol-4-yl)glycerol 3-phosphate + 1-(5'-Phosphoribosyl)-5-amino-4-imidazolecarboxamide + L-Glutamate (R04558, EC 4.3.2.10). Catalysed by imidazole glycerol-phosphate synthase subunit HisF: Nwi_0122, Nwi_2390; imidazole glycerol-phosphate synthase subunit HisH: Nwi_0124, Nwi_2391.
6) D-erythro-1-(Imidazol-4-yl)glycerol 3-phosphate <=> 3-(Imidazol-4-yl)-2-oxopropyl phosphate. D-erythro-1-(Imidazol-4-yl)glycerol 3-phosphate <=> 3-(Imidazol-4-yl)-2-oxopropyl phosphate + H2O (R03457, EC 4.2.1.19). Catalysed by imidazoleglycerol-phosphate dehydratase: Nwi_0126.
7) 3-(Imidazol-4-yl)-2-oxopropyl phosphate <=> L-Histidinol phosphate. L-Histidinol phosphate + 2-Oxoglutarate <=> 3-(Imidazol-4-yl)-2-oxopropyl phosphate + L-Glutamate (R03243, EC 2.6.1.9). Catalysed by histidinol-phosphate aminotransferase: Nwi_0583.
8) L-Histidinol phosphate <=> L-Histidinol. L-Histidinol phosphate + H2O <=> L-Histidinol + Orthophosphate (R03013, EC 3.1.3.15). Catalysed by histidinol-phosphatase: Nwi_2950.
9) L-Histidinol <=> L-Histidinal. L-Histidinol + NAD+ <=> L-Histidinal + NADH + H+ (R03012, EC 1.1.1.23). Catalysed by histidinol dehydrogenase: Nwi_0247.
10) L-Histidinal <=> L-Histidine. L-Histidinal + H2O + NAD+ <=> L-Histidine + NADH + H+ (R01163, EC 1.1.1.23). Catalysed by histidinol dehydrogenase: Nwi_0247.

Reaction sequence 3
1) Phosphoenolpyruvate + D-Erythrose 4-phosphate <=> 2-Dehydro-3-deoxy-D-arabino-heptonate 7-phosphate. Phosphoenolpyruvate + D-Erythrose 4-phosphate + H2O <=> 2-Dehydro-3-deoxy-D-arabino-heptonate 7-phosphate + Orthophosphate (R01826, EC 2.5.1.54). Catalysed by 3-deoxy-7-phosphoheptulonate synthase: Nwi_1224.
2) 2-Dehydro-3-deoxy-D-arabino-heptonate 7-phosphate <=> 3-Dehydroquinate. 2-Dehydro-3-deoxy-D-arabino-heptonate 7-phosphate <=> 3-Dehydroquinate + Orthophosphate (R03083, EC 4.2.3.4). Catalysed by 3-dehydroquinate synthase: Nwi_0396.
3) 3-Dehydroquinate <=> 3-Dehydroshikimate. 3-Dehydroquinate <=> 3-Dehydroshikimate + H2O (R03084, EC 4.2.1.10). Catalysed by 3-dehydroquinate dehydratase II: Nwi_1751.
4) 3-Dehydroshikimate <=> Shikimate. Shikimate + NADP+ <=> 3-Dehydroshikimate + NADPH + H+ (R02413, EC 1.1.1.25). Catalysed by shikimate dehydrogenase: Nwi_2977.
5) Shikimate <=> Shikimate 3-phosphate. ATP + Shikimate <=> ADP + Shikimate 3-phosphate (R02412, EC 2.7.1.71). Catalysed by shikimate kinase: Nwi_0395.
6) Shikimate 3-phosphate <=> 5-O-(1-Carboxyvinyl)-3-phosphoshikimate. Phosphoenolpyruvate + Shikimate 3-phosphate <=> Orthophosphate + 5-O-(1-Carboxyvinyl)-3-phosphoshikimate (R03460, EC 2.5.1.19). Catalysed by 3-phosphoshikimate 1-carboxyvinyltransferase: Nwi_0209.
7) 5-O-(1-Carboxyvinyl)-3-phosphoshikimate <=> Chorismate. 5-O-(1-Carboxyvinyl)-3-phosphoshikimate <=> Chorismate + Orthophosphate (R01714, EC 4.2.3.5). Catalysed by chorismate synthase: Nwi_0629.

Reaction sequence 4
1) Chorismate <=> Anthranilate. Chorismate + Ammonia <=> Anthranilate + Pyruvate + H2O (R00985, EC 4.1.3.27). Catalysed by anthranilate synthase: Nwi_2614. Alternatively: Chorismate + L-Glutamine <=> Anthranilate + Pyruvate + L-Glutamate (R00986, EC 4.1.3.27). Catalysed by anthranilate synthase: Nwi_2614.
2) Anthranilate <=> N-(5-Phospho-D-ribosyl)anthranilate. N-(5-Phospho-D-ribosyl)anthranilate + Diphosphate <=> Anthranilate + 5-Phospho-alpha-D-ribose 1-diphosphate (R01073, EC 2.4.2.18). Catalysed by anthranilate phosphoribosyltransferase: Nwi_1837.
3) N-(5-Phospho-D-ribosyl)anthranilate <=> 1-(2-Carboxyphenylamino)-1-deoxy-D-ribulose 5-phosphate (R03509, EC 5.3.1.24). Catalysed by phosphoribosylanthranilate isomerase: Nwi_0056.
4) 1-(2-Carboxyphenylamino)-1-deoxy-D-ribulose 5-phosphate <=> Indoleglycerol phosphate. 1-(2-Carboxyphenylamino)-1-deoxy-D-ribulose 5-phosphate <=> Indoleglycerol phosphate + CO2 + H2O (R03508, EC 4.1.1.48). Catalysed by indole-3-glycerol phosphate synthase: Nwi_1838.
5) Indoleglycerol phosphate <=> L-Tryptophan. L-Serine + Indoleglycerol phosphate <=> L-Tryptophan + D-Glyceraldehyde 3-phosphate + H2O (R02722, EC 4.2.1.20). Catalysed by tryptophan synthase alpha chain: Nwi_0054; tryptophan synthase beta chain: Nwi_0055.

Reaction sequence 5
1) Acetyl-CoA + Oxaloacetate <=> Citrate. Citrate + CoA <=> Acetyl-CoA + H2O + Oxaloacetate (R00351, EC 2.3.3.1). Catalysed by citrate synthase: Nwi_1845.
2) Citrate <=> cis-Aconitate. Citrate <=> cis-Aconitate + H2O (R01325, EC 4.2.1.3). Catalysed by aconitate hydratase: Nwi_0323.
3) cis-Aconitate <=> Isocitrate. Isocitrate <=> cis-Aconitate + H2O (R01900, EC 4.2.1.3). Catalysed by aconitate hydratase: Nwi_0323.
4) Isocitrate <=> Glyoxylate. Isocitrate <=> Succinate + Glyoxylate (R00479, EC 4.1.3.1). Catalysed by isocitrate/methylisocitrate lyase: Nwi_2985.
5) Acetyl-CoA + Glyoxylate <=> (S)-Malate. (S)-Malate + CoA <=> Acetyl-CoA + H2O + Glyoxylate (R00472, EC 2.3.3.9). Catalysed by malate synthase: Nwi_2765.
6) (S)-Malate <=> Oxaloacetate. (S)-Malate + NAD+ <=> Oxaloacetate + NADH + H+ (R00342, EC 1.1.1.37). Catalysed by malate dehydrogenase: Nwi_0419.

Reaction sequence 6
1) L-Aspartate <=> 4-Phospho-L-aspartate. ATP + L-Aspartate <=> ADP + 4-Phospho-L-aspartate (R00480, EC 2.7.2.4). Catalysed by aspartate kinase: Nwi_0379.
2) 4-Phospho-L-aspartate <=> L-Aspartate 4-semialdehyde. L-Aspartate 4-semialdehyde + Orthophosphate + NADP+ <=> 4-Phospho-L-aspartate + NADPH + H+ (R02291, EC 1.2.1.11). Catalysed by aspartate-semialdehyde dehydrogenase: Nwi_2793.
3) L-Aspartate 4-semialdehyde <=> L-Homoserine. L-Homoserine + NAD+ <=> L-Aspartate 4-semialdehyde + NADH + H+ (R01773, EC 1.1.1.3). Catalysed by homoserine dehydrogenase: Nwi_1647. Alternatively: L-Homoserine + NADP+ <=> L-Aspartate 4-semialdehyde + NADPH + H+ (R01775, EC 1.1.1.3). Catalysed by homoserine dehydrogenase: Nwi_1647.
4) L-Homoserine <=> O-Phospho-L-homoserine. ATP + L-Homoserine <=> ADP + O-Phospho-L-homoserine (R01771, EC 2.7.1.39). Catalysed by homoserine kinase type II: Nwi_2688.
5) O-Phospho-L-homoserine <=> L-Threonine. O-Phospho-L-homoserine + H2O <=> L-Threonine + Orthophosphate (R01466, EC 4.2.3.1). Catalysed by threonine synthase: Nwi_0229.

Reaction sequence 7
1) 3-Methyl-2-oxobutanoic acid + Acetyl-CoA <=> alpha-Isopropylmalate. alpha-Isopropylmalate + CoA <=> Acetyl-CoA + 3-Methyl-2-oxobutanoic acid + H2O (R01213, EC 2.3.3.13). Catalysed by 2-isopropylmalate synthase: Nwi_1231, Nwi_2338.
2) alpha-Isopropylmalate <=> (2R,3S)-3-Isopropylmalate. alpha-Isopropylmalate <=> 2-Isopropylmaleate + H2O (R03968, EC 4.2.1.33). Catalysed by 3-isopropylmalate/(R)-2-methylmalate dehydratase large subunit: Nwi_2785; 3-isopropylmalate/(R)-2-methylmalate dehydratase small subunit: Nwi_2791. Then: (2R,3S)-3-Isopropylmalate <=> 2-Isopropylmaleate + H2O (R04001, EC 4.2.1.33). Catalysed by 3-isopropylmalate/(R)-2-methylmalate dehydratase large subunit: Nwi_2785; 3-isopropylmalate/(R)-2-methylmalate dehydratase small subunit: Nwi_2791.
3) (2R,3S)-3-Isopropylmalate => 4-Methyl-2-oxopentanoate. (2R,3S)-3-Isopropylmalate + NAD+ <=> (2S)-2-Isopropyl-3-oxosuccinate + NADH + H+ (R04426, EC 1.1.1.85). Catalysed by 3-isopropylmalate dehydrogenase: Nwi_2795. Then: 4-Methyl-2-oxopentanoate + CO2 <=> (2S)-2-Isopropyl-3-oxosuccinate (R01652). Non-enzymatic.

Reaction sequence 8
1) D-Glucose 1-phosphate <=> dTDP-glucose. dTTP + D-Glucose 1-phosphate <=> Diphosphate + dTDP-glucose (R02328, EC 2.7.7.24). Catalysed by glucose-1-phosphate thymidylyltransferase: Nwi_0545.
2) dTDP-glucose <=> dTDP-4-oxo-6-deoxy-D-glucose. dTDP-glucose <=> dTDP-4-oxo-6-deoxy-D-glucose + H2O (R06513, EC 4.2.1.46). Catalysed by dTDP-glucose 4,6-dehydratase: Nwi_0544.
3) dTDP-4-oxo-6-deoxy-D-glucose <=> dTDP-4-dehydro-beta-L-rhamnose (R06514, EC 5.1.3.13). Catalysed by dTDP-4-dehydrorhamnose 3,5-epimerase: Nwi_0546.
4) dTDP-4-dehydro-beta-L-rhamnose <=> dTDP-L-rhamnose. dTDP-L-rhamnose + NADP+ <=> dTDP-4-dehydro-beta-L-rhamnose + NADPH + H+ (R02777, EC 1.1.1.133). Catalysed by dTDP-4-dehydrorhamnose reductase: Nwi_0547.

Reaction sequence 9
1) L-Serine <=> O-Acetyl-L-serine. L-Serine + Acetyl-CoA <=> O-Acetyl-L-serine + CoA (R00586, EC 2.3.1.30). Catalysed by serine O-acetyltransferase: Nwi_2176, Nwi_2389.
2) O-Acetyl-L-serine + Hydrogen sulfide <=> L-Cysteine. O-Acetyl-L-serine + Hydrogen sulfide <=> L-Cysteine + Acetate (R00897, EC 2.5.1.47). Catalysed by cysteine synthase: Nwi_1525, Nwi_1794.

Reaction sequence 10 (genes listed for only part of it)
1) GTP <=> 2,5-Diamino-6-(5-phospho-D-ribosylamino)pyrimidin-4(3H)-one. GTP + 4 H2O <=> Formate + 2,5-Diamino-6-(5-phospho-D-ribosylamino)pyrimidin-4(3H)-one + 2 Orthophosphate (R00425, EC 3.5.4.25). Catalysed by 3,4-dihydroxy 2-butanone 4-phosphate synthase / GTP cyclohydrolase II: Nwi_0607.
2) 2,5-Diamino-6-(5-phospho-D-ribosylamino)pyrimidin-4(3H)-one <=> 5-Amino-6-(5'-phosphoribosylamino)uracil. 2,5-Diamino-6-(5-phospho-D-ribosylamino)pyrimidin-4(3H)-one + H2O <=> 5-Amino-6-(5'-phosphoribosylamino)uracil + Ammonia (R03459, EC 3.5.4.26). Catalysed by diaminohydroxyphosphoribosylaminopyrimidine deaminase / 5-amino-6-(5-phosphoribosylamino)uracil reductase: Nwi_1725.
3) 5-Amino-6-(5'-phosphoribosylamino)uracil <=> 5-Amino-6-(5'-phospho-D-ribitylamino)uracil. 5-Amino-6-(5'-phospho-D-ribitylamino)uracil + NADP+ <=> 5-Amino-6-(5'-phosphoribosylamino)uracil + NADPH + H+ (R03458, EC 1.1.1.193). Catalysed by diaminohydroxyphosphoribosylaminopyrimidine deaminase / 5-amino-6-(5-phosphoribosylamino)uracil reductase: Nwi_1725.
4) 5-Amino-6-(5'-phospho-D-ribitylamino)uracil <=> 5-Amino-6-(1-D-ribitylamino)uracil. Reaction R07280.
5) New starting compound: D-Ribulose 5-phosphate <=> L-3,4-Dihydroxybutan-2-one 4-phosphate. D-Ribulose 5-phosphate <=> L-3,4-Dihydroxybutan-2-one 4-phosphate + Formate (R07281, EC 4.1.99.12). Catalysed by 3,4-dihydroxy 2-butanone 4-phosphate synthase / GTP cyclohydrolase II: Nwi_0607.
6) 5-Amino-6-(1-D-ribitylamino)uracil + L-3,4-Dihydroxybutan-2-one 4-phosphate <=> 6,7-Dimethyl-8-(D-ribityl)lumazine. 5-Amino-6-(1-D-ribitylamino)uracil + L-3,4-Dihydroxybutan-2-one 4-phosphate <=> 6,7-Dimethyl-8-(D-ribityl)lumazine + 2 H2O + Orthophosphate (R04457, EC 2.5.1.78). Catalysed by 6,7-dimethyl-8-ribityllumazine synthase: Nwi_1723.
7) 6,7-Dimethyl-8-(D-ribityl)lumazine <=> Riboflavin. 2 6,7-Dimethyl-8-(D-ribityl)lumazine <=> Riboflavin + 5-Amino-6-(1-D-ribitylamino)uracil (R00066, EC 2.5.1.9). Catalysed by riboflavin synthase: Nwi_1724.
8) Riboflavin <=> FMN. ATP + Riboflavin <=> ADP + FMN (R00549, EC 2.7.1.26). Catalysed by riboflavin kinase / FMN adenylyltransferase: Nwi_2541.
9) FMN <=> FAD. ATP + FMN <=> Diphosphate + FAD (R00161, EC 2.7.7.2). Catalysed by riboflavin kinase / FMN adenylyltransferase: Nwi_2541.

Reaction sequence 11 (genes listed for only part of it)
1) L-Glutamate <=> L-Glutamyl-tRNA(Glu). tRNA(Glu) + L-Glutamate + ATP <=> L-Glutamyl-tRNA(Glu) + Diphosphate + AMP (R05578, EC 6.1.1.17). Catalysed by glutamyl-tRNA synthetase: Nwi_1844.
2) L-Glutamyl-tRNA(Glu) <=> (S)-4-Amino-5-oxopentanoate. Reaction R04109.
3) (S)-4-Amino-5-oxopentanoate <=> 5-Aminolevulinate. 5-Aminolevulinate <=> (S)-4-Amino-5-oxopentanoate (R02272, EC 5.4.3.8). Catalysed by glutamate-1-semialdehyde 2,1-aminomutase: Nwi_0698, Nwi_2388.
4) 5-Aminolevulinate <=> Porphobilinogen. 2 5-Aminolevulinate <=> Porphobilinogen + 2 H2O (R00036, EC 4.2.1.24). Catalysed by porphobilinogen synthase: Nwi_1909.
5) Porphobilinogen <=> Hydroxymethylbilane. 4 Porphobilinogen + H2O <=> Hydroxymethylbilane + 4 Ammonia (R00084, EC 2.5.1.61). Catalysed by hydroxymethylbilane synthase: Nwi_0471.
6) Hydroxymethylbilane <=> Uroporphyrinogen III. Hydroxymethylbilane <=> Uroporphyrinogen III + H2O (R03165, EC 4.2.1.75). Catalysed by uroporphyrinogen-III synthase: Nwi_0472.
7) Uroporphyrinogen III <=> Coproporphyrinogen III. Uroporphyrinogen III <=> Coproporphyrinogen III + 4 CO2 (R03197, EC 4.1.1.37). Catalysed by uroporphyrinogen decarboxylase: Nwi_0977.
8) Coproporphyrinogen III <=> Protoporphyrinogen IX. Coproporphyrinogen III + Oxygen <=> Protoporphyrinogen IX + 2 CO2 + 2 H2O (R03220, EC 1.3.3.3). Catalysed by coproporphyrinogen III oxidase: Nwi_2621.
9) Protoporphyrinogen IX => Protoporphyrin. Protoporphyrinogen IX + 3 Acceptor <=> Protoporphyrin + 3 Reduced acceptor (R12605, EC 1.3.99.-). Catalysed by protoporphyrinogen IX oxidase: Nwi_0101, Nwi_2312.
10) Protoporphyrin <=> Heme. Protoporphyrin + Fe2+ <=> Heme + 2 H+ (R00310, EC 4.98.1.1). Catalysed by protoporphyrin/coproporphyrin ferrochelatase: Nwi_0928.

Reaction sequence 12 (genes listed for only part of it)
1) D-Glyceraldehyde 3-phosphate + Pyruvate <=> 1-Deoxy-D-xylulose 5-phosphate. Pyruvate + D-Glyceraldehyde 3-phosphate <=> 1-Deoxy-D-xylulose 5-phosphate + CO2 (R05636, EC 2.2.1.7). Catalysed by 1-deoxy-D-xylulose-5-phosphate synthase: Nwi_0633.
2) 1-Deoxy-D-xylulose 5-phosphate <=> 2-C-Methyl-D-erythritol 4-phosphate. 2-C-Methyl-D-erythritol 4-phosphate + NADP+ <=> 1-Deoxy-D-xylulose 5-phosphate + NADPH + H+ (R05688, EC 1.1.1.267). Catalysed by 1-deoxy-D-xylulose-5-phosphate reductoisomerase: Nwi_1853.
3) 2-C-Methyl-D-erythritol 4-phosphate <=> 4-(Cytidine 5'-diphospho)-2-C-methyl-D-erythritol. 2-C-Methyl-D-erythritol 4-phosphate + CTP <=> 4-(Cytidine 5'-diphospho)-2-C-methyl-D-erythritol + Diphosphate (R05633, EC 2.7.7.60). Catalysed by 2-C-methyl-D-erythritol 4-phosphate cytidylyltransferase / 2-C-methyl-D-erythritol 2,4-cyclodiphosphate synthase: Nwi_1442.
4) 4-(Cytidine 5'-diphospho)-2-C-methyl-D-erythritol <=> 2-Phospho-4-(cytidine 5'-diphospho)-2-C-methyl-D-erythritol. 4-(Cytidine 5'-diphospho)-2-C-methyl-D-erythritol + ATP <=> 2-Phospho-4-(cytidine 5'-diphospho)-2-C-methyl-D-erythritol + ADP (R05634, EC 2.7.1.148). Catalysed by 4-diphosphocytidyl-2-C-methyl-D-erythritol kinase: Nwi_2593.
5) 2-Phospho-4-(cytidine 5'-diphospho)-2-C-methyl-D-erythritol <=> 2-C-Methyl-D-erythritol 2,4-cyclodiphosphate. 2-Phospho-4-(cytidine 5'-diphospho)-2-C-methyl-D-erythritol <=> 2-C-Methyl-D-erythritol 2,4-cyclodiphosphate + CMP (R05637, EC 4.6.1.12). Catalysed by 2-C-methyl-D-erythritol 4-phosphate cytidylyltransferase / 2-C-methyl-D-erythritol 2,4-cyclodiphosphate synthase: Nwi_1442.
6) 2-C-Methyl-D-erythritol 2,4-cyclodiphosphate <=> 1-Hydroxy-2-methyl-2-butenyl 4-diphosphate. 2-C-Methyl-D-erythritol 2,4-cyclodiphosphate + 2 Reduced ferredoxin <=> 1-Hydroxy-2-methyl-2-butenyl 4-diphosphate + H2O + 2 Oxidized ferredoxin (R08689, EC 1.17.7.1). Catalysed by (E)-4-hydroxy-3-methylbut-2-enyl-diphosphate synthase: Nwi_0494. Alternatively: 1-Hydroxy-2-methyl-2-butenyl 4-diphosphate + H2O + Oxidized flavodoxin <=> 2-C-Methyl-D-erythritol 2,4-cyclodiphosphate + Reduced flavodoxin (R10859, EC 1.17.7.3). Catalysed by (E)-4-hydroxy-3-methylbut-2-enyl-diphosphate synthase: Nwi_0494.
7) 1-Hydroxy-2-methyl-2-butenyl 4-diphosphate <=> Isopentenyl diphosphate. 1-Hydroxy-2-methyl-2-butenyl 4-diphosphate + 2 Reduced ferredoxin + 2 H+ <=> Isopentenyl diphosphate + 2 Oxidized ferredoxin + H2O (R05884, EC 1.17.7.4). Catalysed by 4-hydroxy-3-methylbut-2-en-1-yl diphosphate reductase: Nwi_2266, Nwi_2689.
8) Isopentenyl diphosphate <=> Dimethylallyl diphosphate. Reaction R01123.

Reaction sequence 13 (genes listed for only part of it)
1) D-Ribulose 1,5-bisphosphate <=> 2-Phosphoglycolate + 3-Phospho-D-glycerate. D-Ribulose 1,5-bisphosphate + Oxygen <=> 3-Phospho-D-glycerate + 2-Phosphoglycolate (R03140, EC 4.1.1.39). Catalysed by ribulose-bisphosphate carboxylase large chain: Nwi_1987, Nwi_2929; ribulose-bisphosphate carboxylase small chain: Nwi_1986, Nwi_2928.
2) 2-Phosphoglycolate <=> Glycolate. 2-Phosphoglycolate + H2O <=> Glycolate + Orthophosphate (R01334, EC 3.1.3.18). Catalysed by phosphoglycolate phosphatase: Nwi_1220.
3) Glycolate + Oxygen <=> Glyoxylate + Hydrogen peroxide (R00475, EC 1.1.3.15). Catalysed by glycolate dehydrogenase FAD-linked subunit: Nwi_2581; glycolate dehydrogenase FAD-binding subunit: Nwi_2580; glycolate dehydrogenase iron-sulfur subunit: Nwi_2579.
4) Hydrogen peroxide <=> Oxygen. Reaction R00009.
5) From the product of step 3: Glyoxylate + L-Glutamate <=> 2-Oxoglutarate + Glycine. Glycine + 2-Oxoglutarate <=> Glyoxylate + L-Glutamate (R00372, EC 2.6.1.44). Catalysed by alanine-glyoxylate transaminase / serine-glyoxylate transaminase / serine-pyruvate transaminase: Nwi_2413.
* Alternative to step 5: Glyoxylate => Glycine. L-Alanine + Glyoxylate <=> Pyruvate + Glycine (R00369, EC 2.6.1.44). Catalysed by alanine-glyoxylate transaminase / serine-glyoxylate transaminase / serine-pyruvate transaminase: Nwi_2413.
6) Glycine <=> L-Serine. 5,10-Methylenetetrahydrofolate + Glycine + H2O <=> Tetrahydrofolate + L-Serine (R00945, EC 2.1.2.1). Catalysed by glycine hydroxymethyltransferase: Nwi_1727.
7) L-Serine + Glyoxylate <=> Hydroxypyruvate + Glycine (R00588, EC 2.6.1.45). Catalysed by alanine-glyoxylate transaminase / serine-glyoxylate transaminase / serine-pyruvate transaminase: Nwi_2413.
8) Hydroxypyruvate <=> D-Glycerate. D-Glycerate + NAD+ <=> Hydroxypyruvate + NADH + H+ (R01388, EC 1.1.1.26). Catalysed by glyoxylate reductase: Nwi_0037.
9) D-Glycerate <=> 3-Phospho-D-glycerate. Reaction R01514.
10) From the product of step 7: Glycine <=> Ammonia. Glycine + Tetrahydrofolate + NAD+ <=> 5,10-Methylenetetrahydrofolate + Ammonia + CO2 + NADH + H+ (R01221, EC 1.4.1.27). Catalysed by glycine cleavage system P protein (glycine dehydrogenase): Nwi_1284; dihydrolipoyl dehydrogenase: Nwi_0425, Nwi_1813; glycine cleavage system T protein (aminomethyltransferase): Nwi_1286; glycine cleavage system H protein: Nwi_1285.

Reaction sequence 14 (genes listed for only part of it)
1) L-Aspartate <=> 4-Phospho-L-aspartate. Reaction R00480 (Nwi_0379), as in step 1 of reaction sequence 6.
2) 4-Phospho-L-aspartate <=> L-Aspartate 4-semialdehyde. Reaction R02291 (Nwi_2793), as in step 2 of reaction sequence 6.
3) L-Aspartate 4-semialdehyde <=> (2S,4S)-4-Hydroxy-2,3,4,5-tetrahydrodipicolinate. L-Aspartate 4-semialdehyde + Pyruvate <=> (2S,4S)-4-Hydroxy-2,3,4,5-tetrahydrodipicolinate + H2O (R10147, EC 4.3.3.7). Catalysed by 4-hydroxy-tetrahydrodipicolinate synthase: Nwi_0883, Nwi_1929.
4) (2S,4S)-4-Hydroxy-2,3,4,5-tetrahydrodipicolinate <=> 2,3,4,5-Tetrahydrodipicolinate. 2,3,4,5-Tetrahydrodipicolinate + NAD+ + H2O <=> (2S,4S)-4-Hydroxy-2,3,4,5-tetrahydrodipicolinate + NADH + H+ (R04198, EC 1.17.1.8). Catalysed by 4-hydroxy-tetrahydrodipicolinate reductase: Nwi_0201. Alternatively: 2,3,4,5-Tetrahydrodipicolinate + NADP+ + H2O <=> (2S,4S)-4-Hydroxy-2,3,4,5-tetrahydrodipicolinate + NADPH + H+ (R04199, EC 1.17.1.8). Catalysed by 4-hydroxy-tetrahydrodipicolinate reductase: Nwi_0201.
5) 2,3,4,5-Tetrahydrodipicolinate <=> LL-2,6-Diaminoheptanedioate. Reaction R07613.
6) LL-2,6-Diaminoheptanedioate <=> meso-2,6-Diaminoheptanedioate (R02735, EC 5.1.1.7). Catalysed by diaminopimelate epimerase: Nwi_2776.
7) meso-2,6-Diaminoheptanedioate <=> L-Lysine. meso-2,6-Diaminoheptanedioate <=> L-Lysine + CO2 (R00451, EC 4.1.1.20). Catalysed by diaminopimelate decarboxylase: Nwi_0713.

Reaction sequence 15 (genes listed for only part of it)
1) L-Glutamyl-tRNA(Glu) <=> (S)-4-Amino-5-oxopentanoate. Reaction R04109.
2) (S)-4-Amino-5-oxopentanoate <=> 5-Aminolevulinate. Reaction R02272 (Nwi_0698, Nwi_2388), as in step 3 of reaction sequence 11.
3) 5-Aminolevulinate <=> Porphobilinogen. Reaction R00036 (Nwi_1909), as in step 4 of reaction sequence 11.
4) Porphobilinogen <=> Hydroxymethylbilane. Reaction R00084 (Nwi_0471), as in step 5 of reaction sequence 11.
5) Hydroxymethylbilane <=> Uroporphyrinogen III. Reaction R03165 (Nwi_0472), as in step 6 of reaction sequence 11.
6) Uroporphyrinogen III <=> Precorrin 2. 2 S-Adenosyl-L-methionine + Uroporphyrinogen III <=> 2 S-Adenosyl-L-homocysteine + Precorrin 2 (R03194, EC 2.1.1.107). Catalysed by uroporphyrin-III C-methyltransferase / precorrin-2 dehydrogenase / sirohydrochlorin ferrochelatase: Nwi_2762.
7) Precorrin 2 <=> Sirohydrochlorin. Precorrin 2 + NAD+ <=> Sirohydrochlorin + NADH + H+ (R03947, EC 1.3.1.76). Catalysed by uroporphyrin-III C-methyltransferase / precorrin-2 dehydrogenase / sirohydrochlorin ferrochelatase: Nwi_2762.
8) Sirohydrochlorin <=> Siroheme. Siroheme + 2 H+ <=> Fe2+ + Sirohydrochlorin (R02864, EC 4.99.1.4). Catalysed by uroporphyrin-III C-methyltransferase / precorrin-2 dehydrogenase / sirohydrochlorin ferrochelatase: Nwi_2762.

Reaction sequence 16
1) 3-Dehydroshikimate <=> 3,4-Dihydroxybenzoate. 3-Dehydroshikimate <=> 3,4-Dihydroxybenzoate + H2O (R01627, EC 4.2.1.118). Catalysed by 3-dehydroshikimate dehydratase: Nwi_2298.
2) 3,4-Dihydroxybenzoate => (3,4-Dihydroxybenzoyl)adenylate. ATP + 3,4-Dihydroxybenzoate <=> Diphosphate + (3,4-Dihydroxybenzoyl)adenylate (R12576, EC 6.2.1.62). Catalysed by 3,4-dihydroxybenzoate---[aryl-carrier protein] ligase: Nwi_2300.
3) (3,4-Dihydroxybenzoyl)adenylate => 3,4-Dihydroxybenzoyl-[aryl-carrier protein]. (3,4-Dihydroxybenzoyl)adenylate + Aryl-carrier protein <=> AMP + 3,4-Dihydroxybenzoyl-[aryl-carrier protein] (R12577, EC 6.2.1.62). Catalysed by 3,4-dihydroxybenzoate---[aryl-carrier protein] ligase: Nwi_2300.
4) New starting compound: Spermidine + Citrate => N-Citryl-spermidine. Spermidine + Citrate + ATP <=> N-Citryl-spermidine + AMP + Diphosphate (R12596, EC 6.3.2.-). Catalysed by spermidine-citrate ligase: Nwi_2302.
5) N-Citryl-spermidine => N8,N'8-Citryl-bis(spermidine). N-Citryl-spermidine + Spermidine + ATP <=> N8,N'8-Citryl-bis(spermidine) + AMP + Diphosphate (R12598, EC 6.3.2.-). Catalysed by 3,4-dihydroxybenzoyl-citryl-spermidine/N-citryl-spermidine--spermidine ligase: Nwi_2301.
6) N8,N'8-Citryl-bis(spermidine) => N1-(3,4-Dihydroxybenzoyl)-N8,N'8-citryl-bis(spermidine). N8,N'8-Citryl-bis(spermidine) + 3,4-Dihydroxybenzoyl-[aryl-carrier protein] <=> N1-(3,4-Dihydroxybenzoyl)-N8,N'8-citryl-bis(spermidine) + Aryl-carrier protein (R12600). Catalysed by petrobactin synthase: Nwi_2299.
7) From the product of step 4: N-Citryl-spermidine + 3,4-Dihydroxybenzoyl-[aryl-carrier protein] => N1-(3,4-Dihydroxybenzoyl)-N8-citryl spermidine. N-Citryl-spermidine + 3,4-Dihydroxybenzoyl-[aryl-carrier protein] <=> N1-(3,4-Dihydroxybenzoyl)-N8-citryl spermidine + Aryl-carrier protein (R12597). Catalysed by petrobactin synthase: Nwi_2299.
8) N1-(3,4-Dihydroxybenzoyl)-N8-citryl spermidine => N1-(3,4-Dihydroxybenzoyl)-N8,N'8-citryl-bis(spermidine). N1-(3,4-Dihydroxybenzoyl)-N8-citryl spermidine + Spermidine + ATP <=> N1-(3,4-Dihydroxybenzoyl)-N8,N'8-citryl-bis(spermidine) + AMP + Diphosphate (R12599, EC 6.3.2.-). Catalysed by 3,4-dihydroxybenzoyl-citryl-spermidine/N-citryl-spermidine--spermidine ligase: Nwi_2301.
9) N1-(3,4-Dihydroxybenzoyl)-N8,N'8-citryl-bis(spermidine) => Petrobactin. N1-(3,4-Dihydroxybenzoyl)-N8,N'8-citryl-bis(spermidine) + 3,4-Dihydroxybenzoyl-[aryl-carrier protein] <=> Petrobactin + Aryl-carrier protein (R12601). Catalysed by petrobactin synthase: Nwi_2299.

Reaction sequence 17 (genes listed for only part of it)
1) Chorismate <=> 4-Hydroxybenzoate. Reaction R01302.
2) 4-Hydroxybenzoate + all-trans-Polyprenyl diphosphate <=> 4-Hydroxy-3-polyprenylbenzoate. all-trans-Polyprenyl diphosphate + 4-Hydroxybenzoate <=> 4-Hydroxy-3-polyprenylbenzoate + Diphosphate (R05000, EC 2.5.1.39). Catalysed by 4-hydroxybenzoate polyprenyltransferase: Nwi_2562.
3) 4-Hydroxy-3-polyprenylbenzoate <=> 2-Polyprenylphenol. Reaction R04985.
4) 2-Polyprenylphenol <=> 2-Polyprenyl-6-hydroxyphenol. Reaction R08768.
5) 2-Polyprenyl-6-hydroxyphenol <=> 2-Polyprenyl-6-methoxyphenol. 2-Polyprenyl-6-hydroxyphenol + S-Adenosyl-L-methionine <=> 2-Polyprenyl-6-methoxyphenol + S-Adenosyl-L-homocysteine (R08769, EC 2.1.1.222). Catalysed by 2-polyprenyl-6-hydroxyphenyl methylase / 3-demethylubiquinone-9 3-methyltransferase: Nwi_0381.
6) 2-Polyprenyl-6-methoxyphenol <=> 2-Methoxy-6-all-trans-polyprenyl-1,4-benzoquinol. 2-Polyprenyl-6-methoxyphenol + Oxygen <=> 2-Methoxy-6-all-trans-polyprenyl-1,4-benzoquinol + H2O (R12658, EC 1.14.13.-). Catalysed by 2-octaprenyl-6-methoxyphenol hydroxylase: Nwi_0079.
7) 2-Methoxy-6-all-trans-polyprenyl-1,4-benzoquinol <=> 5-Methoxy-2-methyl-3-(all-trans-polyprenyl)benzene-1,4-diol. S-Adenosyl-L-methionine + 2-Methoxy-6-all-trans-polyprenyl-1,4-benzoquinol <=> S-Adenosyl-L-homocysteine + 5-Methoxy-2-methyl-3-(all-trans-polyprenyl)benzene-1,4-diol (R09737, EC 2.1.1.201). Catalysed by demethylmenaquinone methyltransferase / 2-methoxy-6-polyprenyl-1,4-benzoquinol methylase: Nwi_0041.
8) 5-Methoxy-2-methyl-3-(all-trans-polyprenyl)benzene-1,4-diol <=> 3-Demethylubiquinol. Reaction R12067.
9) 3-Demethylubiquinol <=> Ubiquinol. S-Adenosyl-L-methionine + 3-Demethylubiquinol <=> S-Adenosyl-L-homocysteine + Ubiquinol (R12657, EC 2.1.1.64). Catalysed by 2-polyprenyl-6-hydroxyphenyl methylase / 3-demethylubiquinone-9 3-methyltransferase: Nwi_0381.

Reaction sequence 18 (genes listed for only part of it)
1) Ammonia <=> L-Glutamine. ATP + L-Glutamate + Ammonia <=> ADP + Orthophosphate + L-Glutamine (R00253, EC 6.3.1.2). Catalysed by glutamine synthetase: Nwi_1904.
2) L-Glutamine <=> Carbamoyl phosphate. 2 ATP + L-Glutamine + HCO3- + H2O <=> 2 ADP + Orthophosphate + L-Glutamate + Carbamoyl phosphate (R00575, EC 6.3.5.5). Catalysed by carbamoyl-phosphate synthase large subunit: Nwi_2449; carbamoyl-phosphate synthase small subunit: Nwi_2446.
3) Carbamoyl phosphate <=> L-Citrulline. Carbamoyl phosphate + L-Ornithine <=> Orthophosphate + L-Citrulline (R01398, EC 2.1.3.3). Catalysed by ornithine carbamoyltransferase: Nwi_0514.
4) L-Citrulline <=> N-(L-Arginino)succinate. ATP + L-Citrulline + L-Aspartate <=> AMP + Diphosphate + N-(L-Arginino)succinate (R01954, EC 6.3.4.5). Catalysed by argininosuccinate synthase: Nwi_2803.
5) N-(L-Arginino)succinate <=> L-Arginine. N-(L-Arginino)succinate <=> Fumarate + L-Arginine (R01086, EC 4.3.2.1). Catalysed by argininosuccinate lyase: Nwi_0715.
6) L-Arginine <=> CO2 + Ammonia. Reaction R13308.

Reaction sequence 19 (genes listed for only part of it)
1) L-Valine <=> 3-Methyl-2-oxobutanoic acid. Reaction R01214 (Nwi_2520), as in step 5 of reaction sequence 1.
2) 3-Methyl-2-oxobutanoic acid <=> 2-Dehydropantoate. 5,10-Methylenetetrahydrofolate + 3-Methyl-2-oxobutanoic acid + H2O <=> Tetrahydrofolate + 2-Dehydropantoate (R01226, EC 2.1.2.11). Catalysed by 3-methyl-2-oxobutanoate hydroxymethyltransferase: Nwi_2024.
3) 2-Dehydropantoate <=> (R)-Pantoate. (R)-Pantoate + NADP+ <=> 2-Dehydropantoate + NADPH + H+ (R02472, EC 1.1.1.169). Catalysed by 2-dehydropantoate 2-reductase: Nwi_0163.
4) New starting compound: L-Aspartate <=> beta-Alanine. Reaction R00489.
5) (R)-Pantoate + beta-Alanine <=> Pantothenate. ATP + (R)-Pantoate + beta-Alanine <=> AMP + Diphosphate + Pantothenate (R02473, EC 6.3.2.1). Catalysed by pantoate--beta-alanine ligase: Nwi_1702.

Reaction sequence 20 (genes listed for only part of it)
1) D-Glucose 1-phosphate <=> ADP-glucose. Reaction R00948.
2) ADP-glucose <=> Amylose. Reaction R02421.
3) Amylose <=> Starch (R02110, EC 2.4.1.18). Catalysed by 1,4-alpha-glucan branching enzyme: Nwi_1207.
4) Starch <=> Maltodextrin. Starch + n H2O <=> (n+1) Maltodextrin (R11261, EC 3.2.1.68). Catalysed by isoamylase: Nwi_1206.
5) Maltodextrin <=> 1-alpha-D-[(1->4)-alpha-D-Glucosyl](n-1)-alpha-D-glucopyranoside (R01824, EC 5.4.99.15). Catalysed by (1->4)-alpha-D-glucan 1-alpha-D-glucosylmutase: Nwi_0946.
6) 1-alpha-D-[(1->4)-alpha-D-Glucosyl](n-1)-alpha-D-glucopyranoside <=> alpha,alpha-Trehalose. 1-alpha-D-[(1->4)-alpha-D-Glucosyl](n-1)-alpha-D-glucopyranoside + H2O <=> alpha,alpha-Trehalose + Maltodextrin (R11256, EC 3.2.1.141). Catalysed by maltooligosyltrehalose trehalohydrolase: Nwi_1205.

Reaction sequence 21 (genes listed for only part of it)
1) Dimethylallyl diphosphate + Isopentenyl diphosphate <=> Geranyl diphosphate. Dimethylallyl diphosphate + Isopentenyl diphosphate <=> Diphosphate + Geranyl diphosphate (R01658, EC 2.5.1.1). Catalysed by farnesyl diphosphate synthase: Nwi_0495.
2) Geranyl diphosphate + Isopentenyl diphosphate <=> trans,trans-Farnesyl diphosphate. Geranyl diphosphate + Isopentenyl diphosphate <=> Diphosphate + trans,trans-Farnesyl diphosphate (R02003, EC 2.5.1.10). Catalysed by farnesyl diphosphate synthase: Nwi_0495.
3) trans,trans-Farnesyl diphosphate + Isopentenyl diphosphate <=> Geranylgeranyl diphosphate. Reaction R02061.

Further reactions
* 3-Oxo-OPC8-CoA <=> OPC6-CoA. OPC6-CoA + Acetyl-CoA <=> CoA + 3-Oxo-OPC8-CoA (R07891, EC 2.3.1.16). Catalysed by acetyl-CoA acyltransferase: Nwi_0279.
* 3-Oxo-OPC6-CoA <=> OPC4-CoA. OPC4-CoA + Acetyl-CoA <=> CoA + 3-Oxo-OPC6-CoA (R07895, EC 2.3.1.16). Catalysed by acetyl-CoA acyltransferase: Nwi_0279.
* 3-Oxo-OPC4-CoA <=> (+)-7-Isojasmonic acid CoA. (+)-7-Isojasmonic acid CoA + Acetyl-CoA <=> CoA + 3-Oxo-OPC4-CoA (R07899, EC 2.3.1.16). Catalysed by acetyl-CoA acyltransferase: Nwi_0279.
* Geranylgeranyl diphosphate <=> Prephytoene diphosphate. 2 Geranylgeranyl diphosphate <=> Diphosphate + Prephytoene diphosphate (R02065, EC 2.5.1.32). Catalysed by 15-cis-phytoene synthase: Nwi_1766.
* Prephytoene diphosphate <=> 15-cis-Phytoene. Prephytoene diphosphate <=> Diphosphate + 15-cis-Phytoene (R04218, EC 2.5.1.32). Catalysed by 15-cis-phytoene synthase: Nwi_1766.
* Acetyl-CoA <=> Acetoacetyl-CoA. 2 Acetyl-CoA <=> CoA + Acetoacetyl-CoA (R00238, EC 2.3.1.16, 2.3.1.9). Catalysed by acetyl-CoA C-acetyltransferase: Nwi_0279, Nwi_2160, Nwi_2994, Nwi_3060.
* Demethylmenaquinol <=> Menaquinol. Demethylmenaquinol + S-Adenosyl-L-methionine <=> Menaquinol + S-Adenosyl-L-homocysteine (R09736, EC 2.1.1.163). Catalysed by demethylmenaquinone methyltransferase / 2-methoxy-6-polyprenyl-1,4-benzoquinol methylase: Nwi_0041.
* D-Fructose 6-phosphate <=> D-Mannose 6-phosphate. D-Mannose 6-phosphate <=> D-Fructose 6-phosphate (R00772, EC 5.3.1.8). Catalysed by mannose-1-phosphate guanylyltransferase / mannose-6-phosphate isomerase: Nwi_1075.
* D-Mannose 6-phosphate <=> D-Mannose 1-phosphate (R01818, EC 5.4.2.8). Catalysed by phosphomannomutase / phosphoglucomutase: Nwi_0361.
* D-Mannose 1-phosphate <=> GDP-mannose. GTP + D-Mannose 1-phosphate <=> Diphosphate + GDP-mannose (R00885, EC 2.7.7.13). Catalysed by mannose-1-phosphate guanylyltransferase / mannose-6-phosphate isomerase: Nwi_1075.
* Glycine <=> 5-Aminolevulinate. Succinyl-CoA + Glycine <=> 5-Aminolevulinate + CoA + CO2 (R00830, EC 2.3.1.37). Catalysed by 5-aminolevulinate synthase: Nwi_0242.
* Anthraniloyl-CoA <=> 2-Methylquinolin-4-ol. Anthraniloyl-CoA + 2 Malonyl-CoA <=> 2-Methylquinolin-4-ol + 3 CO2 + 3 CoA (R12049, EC 2.3.1.-). Catalysed by acyl carrier protein: Nwi_1687.
* Indoleglycerol phosphate <=> Indole. Indoleglycerol phosphate <=> Indole + D-Glyceraldehyde 3-phosphate (R02340, EC 4.2.1.20). Catalysed by tryptophan synthase alpha chain: Nwi_0054; tryptophan synthase beta chain: Nwi_0055.
* L-Methionine <=> S-Adenosyl-L-methionine. Orthophosphate + Diphosphate + S-Adenosyl-L-methionine <=> ATP + L-Methionine + H2O (R00177, EC 2.5.1.6). Catalysed by S-adenosylmethionine synthetase: Nwi_2378.

The pathway described above: Biosynthesis of secondary metabolites - Nitrobacter winogradskyi
KEGG pathway nwi01110
Class: Pathway map
